Cardiolipin Biosynthesis CL(i-12:0/a-17:0/i-17:0/25:0) (SMP0367492)

Organism: Homo sapiens
Category: Metabolite Pathway / Metabolic

Description
Cardiolipin (CL) is an important component of the inner mitochondrial membrane where it constitutes about 20% of the total lipid composition. It is essential for the optimal function of numerous enzymes that are involved in mitochondrial energy metabolism (Wikipedia). Cardiolipin biosynthesis occurs mainly in the mitochondria, but there also exists an alternative synthesis route for CDP-diacylglycerol that takes place in the endoplasmic reticulum. This second route may supplement this pathway. All membrane-localized enzymes are coloured dark green in the image. First, dihydroxyacetone phosphate (or glycerone phosphate) from glycolysis is used by the cytosolic enzyme glycerol-3-phosphate dehydrogenase [NAD(+)] to synthesize sn-glycerol 3-phosphate. Second, the mitochondrial outer membrane enzyme glycerol-3-phosphate acyltransferase esterifies an acyl-group to the sn-1 position of sn-glycerol 3-phosphate to form 1-acyl-sn-glycerol 3-phosphate (lysophosphatidic acid or LPA). Third, the enzyme 1-acyl-sn-glycerol-3-phosphate acyltransferase converts LPA into phosphatidic acid (PA or 1,2-diacyl-sn-glycerol 3-phosphate) by esterifying an acyl-group to the sn-2 position of the glycerol backbone. PA is then transferred to the inner mitochondrial membrane to continue cardiolipin synthesis. Fourth, magnesium-dependent phosphatidate cytidylyltransferase catalyzes the conversion of PA into CDP-diacylglycerol. Fifth, CDP-diacylglycerol--glycerol-3-phosphate 3-phosphatidyltransferase synthesizes phosphatidylglycerophosphate (PGP). Sixth, phosphatidylglycerophosphatase and protein-tyrosine phosphatase dephosphorylates PGP to form phosphatidylglycerol (PG). Last, cardiolipin synthase catalyzes the synthesis of cardiolipin by transferring a phosphatidyl group from a second CDP-diacylglycerol to PG. It requires a divalent metal cation cofactor.

Reactions among these elements
1. Dihydroxyacetone phosphate + NADH => Glycerol 3-phosphate + NAD; catalysed by Glycerol-3-phosphate dehydrogenase [NAD(+)], cytoplasmic (GPD1)
2. Isododecanoyl-CoA + Glycerol 3-phosphate => Coenzyme A + LysoPA(i-12:0/0:0); catalysed by Glycerol-3-phosphate acyltransferase (GPAM)
3. LysoPA(i-12:0/0:0) + Anteisoheptadecanoyl-CoA => PA(i-12:0/a-17:0) + Coenzyme A; catalysed by 1-Acyl-sn-glycerol-3-phosphate acyltransferase epsilon (AGPAT5)
4. Cytidine triphosphate + PA(i-12:0/a-17:0) => Pyrophosphate + CDP-DG(i-12:0/a-17:0); catalysed by Phosphatidate cytidylyltransferase 2 (CDS2)
5. CDP-DG(i-12:0/a-17:0) + Glycerol 3-phosphate => PGP(i-12:0/a-17:0) + Cytidine monophosphate; catalysed by CDP-diacylglycerol--glycerol-3-phosphate 3-phosphatidyltransferase, mitochondrial (PGS1)

Proteins
Glycerol-3-phosphate dehydrogenase [NAD(+)], cytoplasmic (GPD1, P21695); 1-Acyl-sn-glycerol-3-phosphate acyltransferase epsilon (AGPAT5, Q9NUQ2); Phosphatidate cytidylyltransferase 2 (CDS2, O95674); CDP-diacylglycerol--glycerol-3-phosphate 3-phosphatidyltransferase, mitochondrial (PGS1, Q32NB8); Phosphatidylglycerophosphatase and protein-tyrosine phosphatase 1 (PTPMT1, Q8WUK0); Cardiolipin synthase (CRLS1, Q9UJA2); Glycerol-3-phosphate acyltransferase

Genes in the diagram
GPAM

Metabolites
Anteisoheptadecanoyl-CoA; CDP-DG(i-12:0/a-17:0); Coenzyme A; Cytidine monophosphate; Cytidine triphosphate; Dihydroxyacetone phosphate; Glycerol 3-phosphate; Hydrogen Ion; Isododecanoyl-CoA; LysoPA(i-12:0/0:0); NAD; NADH; PA(i-12:0/a-17:0); PG(16:0/16:0); PGP(i-12:0/a-17:0); Phosphate; Pyrophosphate; Water

References
PMID 16678169, PMID 21173190, PMID 22409430, PMID 18238778, PMID 16460752, PMID 24549054, PMID 7772607, PMID 14702039, PMID 17974005